Metabolic pathways - Glycine max (soybean) (part 7 of 14)
KEGG pathway gmx01100
Organism: Glycine max (soybean) (Eukaryotes > Plants > Eudicots > Pea family)
Projected from a reference pathway through KEGG orthologs, so not all of it need apply to this organism.

[KDO2-lipid A biosynthesis, Raetz pathway, LpxL-LpxM type (module M00060, partly present)]
7) 2,3,2'3'-Tetrakis(3-hydroxytetradecanoyl)-D-glucosaminyl-1,6-beta-D-glucosamine 1,4'-bisphosphate <=> 3-Deoxy-D-manno-octulosonyl-lipid IV(A). 2,3,2'3'-Tetrakis(3-hydroxytetradecanoyl)-D-glucosaminyl-1,6-beta-D-glucosamine 1,4'-bisphosphate + CMP-3-deoxy-D-manno-octulosonate <=> 3-Deoxy-D-manno-octulosonyl-lipid IV(A) + CMP (R04658, EC 2.4.99.12). Catalysed by 3-deoxy-D-manno-octulosonic-acid transferase: 100809456.
8) 3-Deoxy-D-manno-octulosonyl-lipid IV(A) <=> KDO2-lipid IVA. 3-Deoxy-D-manno-octulosonyl-lipid IV(A) + CMP-3-deoxy-D-manno-octulosonate <=> KDO2-lipid IVA + CMP (R05074, EC 2.4.99.13). Catalysed by 3-deoxy-D-manno-octulosonic-acid transferase: 100809456.
9) KDO2-lipid IVA <=> Lauroyl-KDO2-lipid IV(A). Reaction R05146. No gene is listed for this step.
10) Lauroyl-KDO2-lipid IV(A) <=> KDO2-lipid A. Reaction R05075. No gene is listed for this step.

[Siroheme biosynthesis, glutamyl-tRNA => siroheme (module M00846, partly present)]
1) L-Glutamyl-tRNA(Glu) <=> (S)-4-Amino-5-oxopentanoate. Reaction R04109 (100776057, 100777511, 100782247, 100810957, 100815985, 100819951), as in step 2 of module M00121.
2) (S)-4-Amino-5-oxopentanoate <=> 5-Aminolevulinate. Reaction R02272 (100790574, GSA1), as in step 3 of module M00121.
3) 5-Aminolevulinate <=> Porphobilinogen. Reaction R00036 (HEMB), as in step 4 of module M00121.
4) Porphobilinogen <=> Hydroxymethylbilane. Reaction R00084 (100779132, 100810357, 100812733, 100818391), as in step 5 of module M00121.
5) Hydroxymethylbilane <=> Uroporphyrinogen III. Reaction R03165 (100808086), as in step 6 of module M00121.
6) Uroporphyrinogen III <=> Precorrin 2. 2 S-Adenosyl-L-methionine + Uroporphyrinogen III <=> 2 S-Adenosyl-L-homocysteine + Precorrin 2 (R03194, EC 2.1.1.107). Catalysed by uroporphyrin-III C-methyltransferase: 100781598, 100810127.
7) Precorrin 2 <=> Sirohydrochlorin. Reaction R03947. No gene is listed for this step.
8) Sirohydrochlorin <=> Siroheme. Siroheme + 2 H+ <=> Fe2+ + Sirohydrochlorin (R02864, EC 4.99.1.4). Catalysed by sirohydrochlorin ferrochelatase: 100500125.

[Adenine ribonucleotide degradation, AMP => Urate (module M00958, partly present)]
1) AMP <=> IMP. AMP + H2O <=> IMP + Ammonia (R00181, EC 3.5.4.6). Catalysed by AMP deaminase: 100786290, 100789965, 100793831.
2) IMP <=> Inosine. IMP + H2O <=> Inosine + Orthophosphate (R01126, EC 3.1.3.5). Catalysed by 5'/3'-nucleotidase: 100776267, 100779772, 100785738, 100790833, 100792340, 100808698, 100814744.
3) From the substrate of step 1: AMP <=> Adenosine. AMP + H2O <=> Adenosine + Orthophosphate (R00183, EC 3.1.3.5). Catalysed by 5'/3'-nucleotidase: 100776267, 100779772, 100785738, 100790833, 100792340, 100808698, 100814744.
4) Adenosine <=> Inosine. Reaction R01560. No gene is listed for this step.
5) Inosine <=> Hypoxanthine. Reaction R01863. No gene is listed for this step.
6) Hypoxanthine <=> Xanthine. Hypoxanthine + NAD+ + H2O <=> Xanthine + NADH + H+ (R01768, EC 1.17.1.4). Catalysed by xanthine dehydrogenase/oxidase: 100800309, 100816689. Alternatively: Hypoxanthine + Oxygen + H2O <=> Xanthine + Hydrogen peroxide (R01769, EC 1.17.3.2). Catalysed by xanthine dehydrogenase/oxidase: 100800309, 100816689.
7) Xanthine <=> Urate. Xanthine + NAD+ + H2O <=> Urate + NADH + H+ (R02103, EC 1.17.1.4). Catalysed by xanthine dehydrogenase/oxidase: 100800309, 100816689. Alternatively: Xanthine + H2O + Oxygen <=> Urate + Hydrogen peroxide (R02107, EC 1.17.3.2). Catalysed by xanthine dehydrogenase/oxidase: 100800309, 100816689.

[Ubiquinone biosynthesis, eukaryotes, 4-hydroxybenzoate + polyprenyl-PP => ubiquinone (module M00128, partly present)]
1) 4-Hydroxybenzoate + all-trans-Polyprenyl diphosphate <=> 4-Hydroxy-3-polyprenylbenzoate. all-trans-Polyprenyl diphosphate + 4-Hydroxybenzoate <=> 4-Hydroxy-3-polyprenylbenzoate + Diphosphate (R05000, EC 2.5.1.39). Catalysed by 4-hydroxybenzoate polyprenyltransferase: 100797753.
2) 4-Hydroxy-3-polyprenylbenzoate <=> 3,4-Dihydroxy-5-polyprenylbenzoate. 4-Hydroxy-3-polyprenylbenzoate + 2 Reduced [2Fe-2S] ferredoxin + Oxygen + 2 H+ <=> 3,4-Dihydroxy-5-polyprenylbenzoate + 2 Oxidized [2Fe-2S] ferredoxin + H2O (R08770, EC 1.14.15.45). Catalysed by 4-hydroxy-3-polyprenylbenzoate 5-hydroxylase / 2-methoxy-6-polyprenylphenol 4-hydroxylase: 100807800.
3) 3,4-Dihydroxy-5-polyprenylbenzoate <=> 3-Methoxy-4-hydroxy-5-polyprenylbenzoate. 3,4-Dihydroxy-5-polyprenylbenzoate + S-Adenosyl-L-methionine <=> 3-Methoxy-4-hydroxy-5-polyprenylbenzoate + S-Adenosyl-L-homocysteine (R08771, EC 2.1.1.114). Catalysed by polyprenyldihydroxybenzoate methyltransferase / 3-demethylubiquinol 3-O-methyltransferase: 100783802, 100807770.
4) 3-Methoxy-4-hydroxy-5-polyprenylbenzoate <=> 2-Polyprenyl-6-methoxyphenol. 3-Methoxy-4-hydroxy-5-polyprenylbenzoate <=> 2-Polyprenyl-6-methoxyphenol + CO2 (R08772, EC 4.1.1.130). Catalysed by 4-hydroxy-3-methoxy-5-polyprenylbenzoate decarboxylase: 100787101, 100815878, 102664386.
5) 2-Polyprenyl-6-methoxyphenol <=> 2-Methoxy-6-all-trans-polyprenyl-1,4-benzoquinol. 2-Polyprenyl-6-methoxyphenol + 2 Reduced [2Fe-2S] ferredoxin + Oxygen + 2 H+ <=> 2-Methoxy-6-all-trans-polyprenyl-1,4-benzoquinol + 2 Oxidized [2Fe-2S] ferredoxin + H2O (R13426, EC 1.14.15.46). Catalysed by 4-hydroxy-3-polyprenylbenzoate 5-hydroxylase / 2-methoxy-6-polyprenylphenol 4-hydroxylase: 100807800.
6) 2-Methoxy-6-all-trans-polyprenyl-1,4-benzoquinol <=> 5-Methoxy-2-methyl-3-(all-trans-polyprenyl)benzene-1,4-diol. S-Adenosyl-L-methionine + 2-Methoxy-6-all-trans-polyprenyl-1,4-benzoquinol <=> S-Adenosyl-L-homocysteine + 5-Methoxy-2-methyl-3-(all-trans-polyprenyl)benzene-1,4-diol (R09737, EC 2.1.1.201). Catalysed by 2-methoxy-6-polyprenyl-1,4-benzoquinol methylase: 100794692, 100802637.
7) 5-Methoxy-2-methyl-3-(all-trans-polyprenyl)benzene-1,4-diol => 2-Polyprenyl-3-methyl-6-methoxy-1,4-benzoquinone. Reaction R13456. No gene is listed for this step.
8) 2-Polyprenyl-3-methyl-6-methoxy-1,4-benzoquinone <=> 2-Polyprenyl-3-methyl-5-hydroxy-6-methoxy-1,4-benzoquinone. Reaction R13408. No gene is listed for this step.
9) 2-Polyprenyl-3-methyl-5-hydroxy-6-methoxy-1,4-benzoquinone <=> Ubiquinone. 2-Polyprenyl-3-methyl-5-hydroxy-6-methoxy-1,4-benzoquinone + S-Adenosyl-L-methionine <=> Ubiquinone + S-Adenosyl-L-homocysteine (R08781, EC 2.1.1.64). Catalysed by polyprenyldihydroxybenzoate methyltransferase / 3-demethylubiquinol 3-O-methyltransferase: 100783802, 100807770.

[Malonate semialdehyde pathway, propanoyl-CoA => acetyl-CoA (module M00013, partly present)]
1) Propanoyl-CoA <=> Propenoyl-CoA. Propanoyl-CoA + Oxygen <=> Propenoyl-CoA + Hydrogen peroxide (R12356, EC 1.3.3.6). Catalysed by acyl-CoA oxidase: 100125585, 100777033, 100780811, 100784451, 100790627, 100799226, 100802115, 100810829, ACX1;1, ACX1;2.
2) Propenoyl-CoA <=> 3-Hydroxypropionyl-CoA. 3-Hydroxypropionyl-CoA <=> Propenoyl-CoA + H2O (R03045, EC 4.2.1.17). Catalysed by enoyl-CoA hydratase: 100170725.
3) 3-Hydroxypropionyl-CoA <=> 3-Hydroxypropanoate. 3-Hydroxypropanoate + CoA <=> 3-Hydroxypropionyl-CoA + H2O (R03158, EC 3.1.2.4). Catalysed by 3-hydroxyisobutyryl-CoA hydrolase: 100170729, 100790810, 100801676, 100808892, 100811222, 100811550, 100813160, 100815230, 100818188.
4) 3-Hydroxypropanoate <=> 3-Oxopropanoate. 3-Hydroxypropanoate + NAD+ <=> 3-Oxopropanoate + NADH + H+ (R01608, EC 1.1.1.59). Catalysed by 3-hydroxyisobutyrate/3-hydroxypropionate dehydrogenase: 100798272, 100814043.
5) 3-Oxopropanoate <=> Acetyl-CoA. 3-Oxopropanoate + CoA + NAD+ <=> Acetyl-CoA + CO2 + NADH + H+ (R00705, EC 1.2.1.18, 1.2.1.27). Catalysed by malonate-semialdehyde dehydrogenase (acetylating) / methylmalonate-semialdehyde dehydrogenase: ALDH6B3 (100783569), ALDH6B1 (100791508), 100796803, ALDH6B2 (100811544). Alternatively: 3-Oxopropanoate + CoA + NADP+ <=> Acetyl-CoA + CO2 + NADPH + H+ (R00706, EC 1.2.1.18). Catalysed by malonate-semialdehyde dehydrogenase (acetylating) / methylmalonate-semialdehyde dehydrogenase: ALDH6B3, ALDH6B1, 100796803, ALDH6B2.

[Purine degradation, xanthine => urea (module M00546, partly present)]
1) Xanthine <=> Urate. Reaction R02103 (100800309, 100816689), as in step 7 of module M00958. Alternatively: Reaction R02107 (100800309, 100816689), as in step 7 of module M00958.
2) Urate <=> 5-Hydroxyisourate. Urate + Oxygen + H2O <=> 5-Hydroxyisourate + Hydrogen peroxide (R02106, EC 1.7.3.3). Catalysed by urate oxidase: UR2 (100037445), UR9 (547453).
3) 5-Hydroxyisourate <=> 5-Hydroxy-2-oxo-4-ureido-2,5-dihydro-1H-imidazole-5-carboxylate. 5-Hydroxyisourate + H2O <=> 5-Hydroxy-2-oxo-4-ureido-2,5-dihydro-1H-imidazole-5-carboxylate (R06601, EC 3.5.2.17). Catalysed by 5-hydroxyisourate hydrolase / 2-oxo-4-hydroxy-4-carboxy-5-ureidoimidazoline decarboxylase: 100788368, 100805930; hydroxyisourate hydrolase: 100792223, 100803592, 100804122, HIUHase (547954).
4) 5-Hydroxy-2-oxo-4-ureido-2,5-dihydro-1H-imidazole-5-carboxylate <=> (S)-Allantoin. 5-Hydroxy-2-oxo-4-ureido-2,5-dihydro-1H-imidazole-5-carboxylate <=> (S)-Allantoin + CO2 (R06604, EC 4.1.1.97). Catalysed by 5-hydroxyisourate hydrolase / 2-oxo-4-hydroxy-4-carboxy-5-ureidoimidazoline decarboxylase: 100788368, 100805930.
5) (S)-Allantoin <=> Allantoate. (S)-Allantoin + H2O <=> Allantoate (R02425, EC 3.5.2.5). Catalysed by allantoinase: 100795029, 100796088, 100809727, 100810258.
6) Allantoate <=> Urea. Reaction R02422. No gene is listed for this step.

[Ornithine-ammonia cycle (module M00978, partly present)]
1) Ammonia <=> L-Glutamine. ATP + L-Glutamate + Ammonia <=> ADP + Orthophosphate + L-Glutamine (R00253, EC 6.3.1.2). Catalysed by glutamine synthetase: 100780873, 100794457, 100817922, GS1alpha (547620), GS1GAMMA2 (547621), GS1-GAMMA (547798), GS (547953), GS-2 (548036), GS (548082).
2) L-Glutamine <=> Carbamoyl phosphate. 2 ATP + L-Glutamine + HCO3- + H2O <=> 2 ADP + Orthophosphate + L-Glutamate + Carbamoyl phosphate (R00575, EC 6.3.5.5). Catalysed by carbamoyl-phosphate synthase large subunit: 100797877, 100819867; carbamoyl-phosphate synthase small subunit: 100776931, 100788470, 100806168.
3) Carbamoyl phosphate <=> L-Citrulline. Reaction R01398 (100775828, 100796780), as in step 1 of module M00844.
4) L-Citrulline <=> N-(L-Arginino)succinate. Reaction R01954 (100499845, 100795886, 100797468, 100816038), as in step 2 of module M00844.
5) N-(L-Arginino)succinate <=> L-Arginine. Reaction R01086 (100780483, 100796544), as in step 3 of module M00844.
6) L-Arginine <=> CO2 + Ammonia. Reaction R13308. No gene is listed for this step.

[Ascorbate biosynthesis, animals, glucose-1P => ascorbate (module M00129, partly present)]
1) D-Glucose 1-phosphate <=> UDP-glucose. Reaction R00289 (100785576, 100790112, 100794066, 100812583, 100793599, USP1, 100788781, 100804343), as in step 1 of module M00854.
2) UDP-glucose <=> UDP-glucuronate. Reaction R00286 (100781197, 100794368, 100799142, 100802280, 100803962, 100810907, 100820448, UGD1), as in step 1 of module M00997.
3) UDP-glucuronate <=> beta-D-Glucuronoside. Reaction R01383. No gene is listed for this step.
4) beta-D-Glucuronoside <=> D-Glucuronate. Reaction R01478. No gene is listed for this step.
5) D-Glucuronate <=> L-Gulonate. L-Gulonate + NADP+ <=> D-Glucuronate + NADPH + H+ (R01481, EC 1.1.1.2). Catalysed by alcohol dehydrogenase (NADP+): 100781137, 100781684, 100784139, 100788951, 100789478, 100792657, 100801791, 100802323, 100809492, 100816064, 121174670.
6) L-Gulonate <=> L-Gulono-1,4-lactone. Reaction R02933. No gene is listed for this step.
7) L-Gulono-1,4-lactone => Ascorbate. L-Gulono-1,4-lactone + Oxygen <=> L-xylo-Hexulonolactone + Hydrogen peroxide (R03184, EC 1.1.3.8). Catalysed by L-gulonolactone oxidase: 100778616, 100787286, 100789425, 100790483, 100791439, 100799814, 100801515, 100806810. Then: Ascorbate <=> L-xylo-Hexulonolactone (R00647). Non-enzymatic. Alternatively: L-Gulono-1,4-lactone + Oxygen <=> Ascorbate + Hydrogen peroxide (R10053, EC 1.1.3.8). Catalysed by L-gulonolactone oxidase: 100778616, 100787286, 100789425, 100790483, 100791439, 100799814, 100801515, 100806810.

[Pantothenate biosynthesis, valine/L-aspartate => pantothenate (module M00119, partly present)]
1) L-Valine <=> 3-Methyl-2-oxobutanoic acid. Reaction R01214 (100775369, 100778177, 100778723, 100782644, 100783594, 100798328, 100818776, 100820279), as in step 5 of module M00019.
2) 3-Methyl-2-oxobutanoic acid <=> 2-Dehydropantoate. 5,10-Methylenetetrahydrofolate + 3-Methyl-2-oxobutanoic acid + H2O <=> Tetrahydrofolate + 2-Dehydropantoate (R01226, EC 2.1.2.11). Catalysed by 3-methyl-2-oxobutanoate hydroxymethyltransferase: 100808841, 100820119.
3) 2-Dehydropantoate <=> (R)-Pantoate. Reaction R02472. No gene is listed for this step.
4) New starting compound: L-Aspartate <=> beta-Alanine. L-Aspartate <=> beta-Alanine + CO2 (R00489, EC 4.1.1.15). Catalysed by glutamate decarboxylase: 100781791, 100782330, 100783047, 100787167, 100791696, 100796475, GAD, 100812201.
5) (R)-Pantoate + beta-Alanine <=> Pantothenate. ATP + (R)-Pantoate + beta-Alanine <=> AMP + Diphosphate + Pantothenate (R02473, EC 6.3.2.1). Catalysed by pantoate--beta-alanine ligase: 100500425.

[beta-Oxidation, peroxisome, VLCFA (module M00861, partly present)]
1) (6Z,9Z,12Z,15Z,18Z,21Z)-Tetracosahexaenoyl-CoA => (2E,6Z,9Z,12Z,15Z,18Z,21Z)-Tetracosaheptaenoyl-CoA. (6Z,9Z,12Z,15Z,18Z,21Z)-Tetracosahexaenoyl-CoA + Oxygen <=> (2E,6Z,9Z,12Z,15Z,18Z,21Z)-Tetracosaheptaenoyl-CoA + Hydrogen peroxide (R07934, EC 1.3.3.6). Catalysed by acyl-CoA oxidase: 100125585, 100777033, 100780811, 100784451, 100790627, 100799226, 100802115, 100810829, ACX1;1, ACX1;2.
2) (2E,6Z,9Z,12Z,15Z,18Z,21Z)-Tetracosaheptaenoyl-CoA => (3R,6Z,9Z,12Z,15Z,18Z,21Z)-3-Hydroxytetracosahexaenoyl-CoA. Reaction R07935. No gene is listed for this step.
3) (3R,6Z,9Z,12Z,15Z,18Z,21Z)-3-Hydroxytetracosahexaenoyl-CoA => (6Z,9Z,12Z,15Z,18Z,21Z)-3-Oxotetracosahexaenoyl-CoA. Reaction R07936. No gene is listed for this step.
4) (6Z,9Z,12Z,15Z,18Z,21Z)-3-Oxotetracosahexaenoyl-CoA => (4Z,7Z,10Z,13Z,16Z,19Z)-Docosahexaenoyl-CoA. (4Z,7Z,10Z,13Z,16Z,19Z)-Docosahexaenoyl-CoA + Acetyl-CoA <=> CoA + (6Z,9Z,12Z,15Z,18Z,21Z)-3-Oxotetracosahexaenoyl-CoA (R07937, EC 2.3.1.16). Catalysed by acetyl-CoA acyltransferase 1: 100170734, 100789930, 100807194, 547735.
5) New starting compound: (6Z,9Z,12Z,15Z,18Z)-Tetracosapentaenoyl-CoA => (2E,6Z,9Z,12Z,15Z,18Z)-Tetracosahexaenoyl-CoA. (6Z,9Z,12Z,15Z,18Z)-Tetracosapentaenoyl-CoA + Oxygen <=> (2E,6Z,9Z,12Z,15Z,18Z)-Tetracosahexaenoyl-CoA + Hydrogen peroxide (R07950, EC 1.3.3.6). Catalysed by acyl-CoA oxidase: 100125585, 100777033, 100780811, 100784451, 100790627, 100799226, 100802115, 100810829, ACX1;1, ACX1;2.
6) (2E,6Z,9Z,12Z,15Z,18Z)-Tetracosahexaenoyl-CoA => (3R,6Z,9Z,12Z,15Z,18Z)-3-Hydroxytetracosapentaenoyl-CoA. Reaction R07951. No gene is listed for this step.
7) (3R,6Z,9Z,12Z,15Z,18Z)-3-Hydroxytetracosapentaenoyl-CoA => (6Z,9Z,12Z,15Z,18Z)-3-Oxotetracosapentaenoyl-CoA. Reaction R07952. No gene is listed for this step.
8) (6Z,9Z,12Z,15Z,18Z)-3-Oxotetracosapentaenoyl-CoA => (4Z,7Z,10Z,13Z,16Z)-Docosapentaenoyl-CoA. (4Z,7Z,10Z,13Z,16Z)-Docosapentaenoyl-CoA + Acetyl-CoA <=> CoA + (6Z,9Z,12Z,15Z,18Z)-3-Oxotetracosapentaenoyl-CoA (R07953, EC 2.3.1.16). Catalysed by acetyl-CoA acyltransferase 1: 100170734, 100789930, 100807194, 547735.

[Mugineic acid biosynthesis, methionine => 3-epihydroxymugineic acid (module M00953, partly present)]
1) L-Methionine <=> S-Adenosyl-L-methionine. Reaction R00177 (100777009, 100777770, 100778809, 100787994, 100794248, 100799139, 100805448, 100812341, 100816602, 100820392), as in step 1 of module M00034.
2) S-Adenosyl-L-methionine <=> Nicotianamine. 3 S-Adenosyl-L-methionine <=> 3 5'-Methylthioadenosine + Nicotianamine (R00075, EC 2.5.1.43). Catalysed by nicotianamine synthase: 100775553, 100794250, 100803630, 100814069, 100819726.
3) Nicotianamine <=> 3''-Deamino-3''-oxonicotianamine. Reaction R07277. No gene is listed for this step.
4) 3''-Deamino-3''-oxonicotianamine <=> 2'-Deoxymugineic acid. 2'-Deoxymugineic acid + NAD+ <=> 3''-Deamino-3''-oxonicotianamine + NADH + H+ (R07141, EC 1.1.1.285). Catalysed by 3''-deamino-3''-oxonicotianamine reductase: CHR2 (100786750), CHR3 (100787305), 100799650. Alternatively: 2'-Deoxymugineic acid + NADP+ <=> 3''-Deamino-3''-oxonicotianamine + NADPH + H+ (R07142, EC 1.1.1.285). Catalysed by 3''-deamino-3''-oxonicotianamine reductase: CHR2, CHR3, 100799650.
5) 2'-Deoxymugineic acid <=> Mugineic acid. Reaction R07185. No gene is listed for this step.
6) Mugineic acid <=> 3-Epihydroxymugineic acid. Reaction R07186. No gene is listed for this step.
7) From the product of step 4: 2'-Deoxymugineic acid <=> 3-Epihydroxy-2'-deoxymugineic acid. Reaction R07187. No gene is listed for this step.
8) 3-Epihydroxy-2'-deoxymugineic acid <=> 3-Epihydroxymugineic acid. Reaction R12826. No gene is listed for this step.

[Pantothenate biosynthesis, 2-oxoisovalerate/spermine => pantothenate (module M00913, partly present)]
1) 3-Methyl-2-oxobutanoic acid <=> 2-Dehydropantoate. Reaction R01226 (100808841, 100820119), as in step 2 of module M00119.
2) 2-Dehydropantoate <=> (R)-Pantoate. Reaction R02472. No gene is listed for this step.
3) New starting compound: Spermine <=> 3-Aminopropanal. Spermine + Oxygen + H2O <=> Spermidine + 3-Aminopropanal + Hydrogen peroxide (R09076, EC 1.5.3.16, 1.5.3.17). Catalysed by spermine oxidase: 100778778, 100783032, 100809633, 106796594; polyamine oxidase: 100798929, 100805182, 100806601, 100809630; polyamine oxidase: 100782576, 100785056, 100790521, 100791090, 100798561, 100799631, 100806878, 100811255.
4) 3-Aminopropanal <=> beta-Alanine. 3-Aminopropanal + NAD+ + H2O <=> beta-Alanine + NADH + H+ (R00904, EC 1.2.1.3). Catalysed by aldehyde dehydrogenase (NAD+): ALDH2B8 (100777399), ALDH3H4 (100778722), ALDH2B2 (100782019), ALDH3H2 (100783726), ALDH3J1 (100784210), ALDH2B1 (100786773), ALDH3J3 (100798020), ALDH2B6 (100798892), ALDH3I1 (100800699), ALDH22A1 (100802990), ALDH3H1 (100803104), ALDH3F2 (100808513), ALDH3F1 (100809812), ALDH2B4 (100811501), ALDH2B5 (100811891), ALDH3H3 (100816594), ALDH3J2 (100817701), ALDH3J4 (100819197); aldehyde dehydrogenase family 7 member A1: ALDH7B2, ALDH7B1.
5) (R)-Pantoate + beta-Alanine <=> Pantothenate. Reaction R02473 (100500425), as in step 5 of module M00119.

[Phenylalanine biosynthesis, chorismate => phenylpyruvate => phenylalanine (module M00024, partly present)]
1) Chorismate <=> Prephenate. Reaction R01715 (100779968, 100780534, 100782140, 100791095, 100791341, 100793028, 100793500, 100797299, 100808361), as in step 1 of module M00910.
2) Prephenate <=> Phenylpyruvate. Prephenate <=> Phenylpyruvate + H2O + CO2 (R01373, EC 4.2.1.51, 4.2.1.91). Catalysed by arogenate/prephenate dehydratase: 100781285, 100784846, 100785311, 100787387, 100787759, 100792353, 100797636, 100798449, 100800074, 100809331.
3) Phenylpyruvate <=> L-Phenylalanine. L-Phenylalanine + 2-Oxoglutarate <=> Phenylpyruvate + L-Glutamate (R00694, EC 2.6.1.1, 2.6.1.5, 2.6.1.9). Catalysed by aspartate aminotransferase, chloroplastic: 100811514, 547792; tyrosine aminotransferase: 100784392, 100785132, 100800830, 732650; histidinol-phosphate aminotransferase: 100784293; aspartate aminotransferase, cytoplasmic: 100804162, AAT; aspartate aminotransferase, mitochondrial: 100814593, 547813; bifunctional aspartate aminotransferase and glutamate/aspartate-prephenate aminotransferase: 100776446, 100780254, 100801361.

[Methionine degradation (module M00035, partly present)]
1) L-Methionine <=> S-Adenosyl-L-methionine. Reaction R00177 (100777009, 100777770, 100778809, 100787994, 100794248, 100799139, 100805448, 100812341, 100816602, 100820392), as in step 1 of module M00034.
2) S-Adenosyl-L-methionine <=> S-Adenosyl-L-homocysteine. S-Adenosyl-L-methionine + DNA cytosine <=> S-Adenosyl-L-homocysteine + 5-Methylcytosine in DNA (R04858, EC 2.1.1.37). Catalysed by DNA (cytosine-5)-methyltransferase 1: 100797667, 100798061, 100799480, 100802765, 100817688, 100818307; DNA (cytosine-5)-methyltransferase 3: 100792700, 100805944, 100812480.
3) S-Adenosyl-L-homocysteine <=> L-Homocysteine. S-Adenosyl-L-homocysteine + H2O <=> Adenosine + L-Homocysteine (R00192, EC 3.13.2.1). Catalysed by adenosylhomocysteinase: 100786939, 100787210, 100815953.
4) L-Serine + L-Homocysteine <=> L-Cystathionine. Reaction R01290. No gene is listed for this step.

[Inositol phosphate metabolism, PI=> PIP2 => Ins(1,4,5)P3 => Ins(1,3,4,5)P4 (module M00130, partly present)]
1) 1-Phosphatidyl-D-myo-inositol <=> 1-Phosphatidyl-1D-myo-inositol 4-phosphate. ATP + 1-Phosphatidyl-D-myo-inositol <=> ADP + 1-Phosphatidyl-1D-myo-inositol 4-phosphate (R03361, EC 2.7.1.67). Catalysed by phosphatidylinositol 4-kinase A: 100777069, 100796422; phosphatidylinositol 4-kinase B: 100778394, 100781715, 100784942, 100811499.
2) 1-Phosphatidyl-1D-myo-inositol 4-phosphate <=> 1-Phosphatidyl-D-myo-inositol 4,5-bisphosphate. ATP + 1-Phosphatidyl-1D-myo-inositol 4-phosphate <=> ADP + 1-Phosphatidyl-D-myo-inositol 4,5-bisphosphate (R03469, EC 2.7.1.68). Catalysed by 1-phosphatidylinositol-4-phosphate 5-kinase: 100775866, 100780680, 100781141, 100782430, 100782728, 100789188, 100789427, 100789775, 100789949, 100790049, 100790632, 100794706, 100800418, 100801603, 100804387, 100805371, 100808235, 100808754, 100810432, 100811434, 100813118.
3) 1-Phosphatidyl-D-myo-inositol 4,5-bisphosphate <=> D-myo-Inositol 1,4,5-trisphosphate. 1-Phosphatidyl-D-myo-inositol 4,5-bisphosphate + H2O <=> D-myo-Inositol 1,4,5-trisphosphate + 1,2-Diacyl-sn-glycerol (R03435, EC 3.1.4.11). Catalysed by phosphatidylinositol phospholipase C, delta: 100037460, 100776483, 100777010, 100784534, 100786997, 100788788, 100799027, 100803394, 100803435, 100817915, 100820253, 547863, 547864, 547865.
4) D-myo-Inositol 1,4,5-trisphosphate <=> 1D-myo-Inositol 1,3,4,5-tetrakisphosphate. Reaction R03433. No gene is listed for this step.

[CMP-KDO biosynthesis, ribulose-5P => CMP-KDO (module M00063, partly present)]
1) D-Ribulose 5-phosphate <=> D-Arabinose 5-phosphate. D-Arabinose 5-phosphate <=> D-Ribulose 5-phosphate (R01530, EC 5.3.1.13). Catalysed by arabinose-5-phosphate isomerase: 100805755.
2) D-Arabinose 5-phosphate <=> 3-Deoxy-D-manno-octulosonate 8-phosphate. 3-Deoxy-D-manno-octulosonate 8-phosphate + Orthophosphate <=> Phosphoenolpyruvate + D-Arabinose 5-phosphate + H2O (R03254, EC 2.5.1.55). Catalysed by 2-dehydro-3-deoxyphosphooctonate aldolase (KDO 8-P synthase): 100809120, 100810842.
3) 3-Deoxy-D-manno-octulosonate 8-phosphate <=> 3-Deoxy-D-manno-octulosonate. Reaction R03350. No gene is listed for this step.
4) 3-Deoxy-D-manno-octulosonate <=> CMP-3-deoxy-D-manno-octulosonate. CTP + 3-Deoxy-D-manno-octulosonate <=> Diphosphate + CMP-3-deoxy-D-manno-octulosonate (R03351, EC 2.7.7.38). Catalysed by 3-deoxy-manno-octulosonate cytidylyltransferase (CMP-KDO synthetase): 100800647, 100818593.

[Isoleucine biosynthesis, pyruvate => 2-oxobutanoate (module M00535, partly present)]
1) Pyruvate <=> (R)-2-Methylmalate. Reaction R07399. No gene is listed for this step.
2) (R)-2-Methylmalate <=> 2-Methylmaleate. (R)-2-Methylmalate <=> 2-Methylmaleate + H2O (R03896, EC 4.2.1.35). Catalysed by 3-isopropylmalate/(R)-2-methylmalate dehydratase large subunit: 100780547, 100787098, 100811656; 3-isopropylmalate/(R)-2-methylmalate dehydratase small subunit: 100782688, 100809737.
3) 2-Methylmaleate <=> D-erythro-3-Methylmalate. 2-Methylmaleate + H2O <=> D-erythro-3-Methylmalate (R03898, EC 4.2.1.35). Catalysed by 3-isopropylmalate/(R)-2-methylmalate dehydratase large subunit: 100780547, 100787098, 100811656; 3-isopropylmalate/(R)-2-methylmalate dehydratase small subunit: 100782688, 100809737.
4) D-erythro-3-Methylmalate <=> 2-Oxobutanoate. 2-Oxobutanoate + CO2 + NADH + H+ <=> D-erythro-3-Methylmalate + NAD+ (R00994, EC 1.1.1.85). Catalysed by 3-isopropylmalate dehydrogenase: 100793433, 100807689, 100810468.

[Galactose degradation, Leloir pathway, galactose => alpha-D-glucose-1P (module M00632, partly present)]
1) D-Galactose <=> alpha-D-Galactose (R10619, EC 5.1.3.3). Catalysed by aldose 1-epimerase: 100776238, 100779602, 100781853, 100798975, 100803092, 100806956, 100807070, 100809972, 102659620.
2) alpha-D-Galactose <=> alpha-D-Galactose 1-phosphate. Reaction R01092. No gene is listed for this step.
3) alpha-D-Galactose 1-phosphate + UDP-glucose <=> UDP-alpha-D-galactose + D-Glucose 1-phosphate. UDP-glucose + alpha-D-Galactose 1-phosphate <=> D-Glucose 1-phosphate + UDP-alpha-D-galactose (R00955, EC 2.7.7.12). Catalysed by UDPglucose--hexose-1-phosphate uridylyltransferase: 100777342.
4) UDP-alpha-D-galactose <=> UDP-glucose. UDP-glucose <=> UDP-alpha-D-galactose (R00291, EC 5.1.3.2). Catalysed by UDP-glucose 4-epimerase: 100781806, 100792137, 100803483, 100805114, 100809394, 100812565, 100818509.

[Keratan sulfate degradation (module M00079, partly present)]
1) Keratan sulfate <=> (Gal)2 (GlcNAc)2 (S)3. Reaction R07805. No gene is listed for this step.
2) (Gal)2 (GlcNAc)2 (S)3 <=> (Gal)2 (GlcNAc)2 (S)2. Reaction R07806. No gene is listed for this step.
3) (Gal)2 (GlcNAc)2 (S)2 <=> (Gal)1 (GlcNAc)2 (S)2. G01977 + H2O <=> G13073 + D-Galactose (R07807, EC 3.2.1.23). Catalysed by beta-galactosidase: 100783905.
4) (Gal)1 (GlcNAc)2 (S)2 <=> (Gal)1 (GlcNAc)2 (S)1. Reaction R07808. No gene is listed for this step.
5) (Gal)1 (GlcNAc)2 (S)1 <=> (Gal)1 (GlcNAc)1 (S)1. G13074 + H2O <=> G01391 + N-Acetyl-D-glucosamine (R07809, EC 3.2.1.52). Catalysed by hexosaminidase: 100527041, 100776871, 100785536, 100786953, 100790700, 100814818.
  Alternative to steps 4-5: (Gal)1 (GlcNAc)2 (S)2 <=> (Gal)1 (GlcNAc)1 (S)1. G13073 + H2O <=> G01391 + N-Acetyl-D-glucosamine 6-sulfate (R07810, EC 3.2.1.52). Catalysed by hexosaminidase: 100527041, 100776871, 100785536, 100786953, 100790700, 100814818.

[Betaine degradation, bacteria, betaine => pyruvate (module M00975, partly present)]
1) Betaine <=> N,N-Dimethylglycine. Reaction R13016. No gene is listed for this step.
2) N,N-Dimethylglycine <=> Sarcosine. Reaction R01564 or R01565 or R13028. No gene is listed for this step.
3) Sarcosine <=> Glycine. Sarcosine + H2O + Oxygen <=> Glycine + Formaldehyde + Hydrogen peroxide (R00610, EC 1.5.3.1). Catalysed by sarcosine oxidase / L-pipecolate oxidase: 100789864.
4) Glycine <=> L-Serine. Reaction R00945 (SHMT, 100305381, 100499634, 100499635, 100776419, 100779843, 100793208, 100799472, 100810926, 100812952, 100815417, 100816213), as in step 6 of module M00532.
5) L-Serine <=> Pyruvate. L-Serine <=> Pyruvate + Ammonia (R00220, EC 4.3.1.19). Catalysed by threonine dehydratase: 100777200, 100802802.

[Melatonin biosynthesis, plants, tryptophan => serotonin => melatonin (module M00936, partly present)]
1) L-Tryptophan <=> Tryptamine. L-Tryptophan <=> Tryptamine + CO2 (R00685, EC 4.1.1.105, 4.1.1.28). Catalysed by aromatic-L-amino-acid/L-tryptophan decarboxylase: 100787822, 100791074, 100795274, 100802993.
2) Tryptamine <=> Serotonin. Reaction R12659. No gene is listed for this step.
3) Serotonin <=> N-Acetylserotonin. Acetyl-CoA + Serotonin <=> CoA + N-Acetylserotonin (R02911, EC 2.3.1.87). Catalysed by aralkylamine N-acetyltransferase: 100778613, TAP1 (100799333).
4) N-Acetylserotonin <=> Melatonin. S-Adenosyl-L-methionine + N-Acetylserotonin <=> S-Adenosyl-L-homocysteine + Melatonin (R03130, EC 2.1.1.4). Catalysed by caffeic acid 3-O-methyltransferase / acetylserotonin O-methyltransferase / flavone 3'-O-methyltransferase: 100777636, 100780100, 100788873, 100803633, IMT1, 100806525; acetylserotonin O-methyltransferase, plant: 100782951, 100800801, 100812768.

[Phosphatidylcholine (PC) biosynthesis, choline => PC (module M00090, partly present)]
1) Choline <=> Choline phosphate. ATP + Choline <=> ADP + Choline phosphate (R01021, EC 2.7.1.32). Catalysed by choline/ethanolamine kinase: 100799515, 100804928, 100815763, 547866, 547867, 547972.
2) Choline phosphate <=> CDP-choline. CTP + Choline phosphate <=> Diphosphate + CDP-choline (R01890, EC 2.7.7.15). Catalysed by choline-phosphate cytidylyltransferase: 100786249, 100790615, 100791886, 100803699, 100807840.
3) CDP-choline <=> Phosphatidylcholine. Reaction R01321. No gene is listed for this step.

[Phosphatidylethanolamine (PE) biosynthesis, PA => PS => PE (module M00093, partly present)]
1) Phosphatidate <=> CDP-diacylglycerol. CTP + Phosphatidate <=> Diphosphate + CDP-diacylglycerol (R01799, EC 2.7.7.41). Catalysed by phosphatidate cytidylyltransferase: 100784805, 100794043, 100802781, 100805363, 100809100, 100814316.
2) CDP-diacylglycerol <=> Phosphatidylserine. Reaction R01800. No gene is listed for this step.
3) Phosphatidylserine <=> Phosphatidylethanolamine. Phosphatidylserine <=> Phosphatidylethanolamine + CO2 (R02055, EC 4.1.1.65). Catalysed by phosphatidylserine decarboxylase: 100794517, 100811372, 100815381.

[Glycogen degradation, glycogen => glucose-6P (module M00855, partly present)]
1) Starch <=> D-Glucose 1-phosphate. Starch + Orthophosphate <=> Amylose + D-Glucose 1-phosphate (R02111, EC 2.4.1.1). Catalysed by glycogen phosphorylase: 100779066, 100789789, 100800659, 100806646, 100807501, 100818065; 4-alpha-glucanotransferase: 100785271, 100793021, 100795007, 100809128.
2) D-Glucose 1-phosphate <=> D-Glucose 6-phosphate (R08639, EC 5.4.2.2). Catalysed by phosphoglucomutase: 100778321, 100780166, 100801499, 100802730, 100802789, 106798415.

[Further reactions]
  trans-Hex-2-enoyl-CoA <=> Hexanoyl-CoA. trans-Hex-2-enoyl-CoA + NADPH + H+ <=> Hexanoyl-CoA + NADP+ (R06985, EC 1.3.1.38). Catalysed by mitochondrial enoyl-[acyl-carrier protein] reductase / trans-2-enoyl-CoA reductase: 100810089.
  trans-Oct-2-enoyl-CoA <=> Octanoyl-CoA. Octanoyl-CoA + NADP+ <=> trans-Oct-2-enoyl-CoA + NADPH + H+ (R03776, EC 1.3.1.38). Catalysed by mitochondrial enoyl-[acyl-carrier protein] reductase / trans-2-enoyl-CoA reductase: 100810089.
  trans-Dec-2-enoyl-CoA <=> Decanoyl-CoA. Decanoyl-CoA + NADP+ <=> trans-Dec-2-enoyl-CoA + NADPH + H+ (R04753, EC 1.3.1.38). Catalysed by mitochondrial enoyl-[acyl-carrier protein] reductase / trans-2-enoyl-CoA reductase: 100810089.
  2-trans-Dodecenoyl-CoA <=> Lauroyl-CoA. Lauroyl-CoA + NADP+ <=> 2-trans-Dodecenoyl-CoA + NADPH + H+ (R03856, EC 1.3.1.38). Catalysed by mitochondrial enoyl-[acyl-carrier protein] reductase / trans-2-enoyl-CoA reductase: 100810089.
  trans-Tetradec-2-enoyl-CoA <=> Tetradecanoyl-CoA. Tetradecanoyl-CoA + NADP+ <=> trans-Tetradec-2-enoyl-CoA + NADPH + H+ (R03989, EC 1.3.1.38). Catalysed by mitochondrial enoyl-[acyl-carrier protein] reductase / trans-2-enoyl-CoA reductase: 100810089.
  trans-Hexadec-2-enoyl-CoA <=> Palmitoyl-CoA. Palmitoyl-CoA + NADP+ <=> trans-Hexadec-2-enoyl-CoA + NADPH + H+ (R01278, EC 1.3.1.38). Catalysed by mitochondrial enoyl-[acyl-carrier protein] reductase / trans-2-enoyl-CoA reductase: 100810089.
  Zymosterol <=> Fecosterol. S-Adenosyl-L-methionine + Zymosterol <=> S-Adenosyl-L-homocysteine + Fecosterol (R04427, EC 2.1.1.41). Catalysed by sterol 24-C-methyltransferase: 100796978, 100817534, 100818061, 548073.
  Succinate semialdehyde <=> 4-Hydroxybutanoic acid. 4-Hydroxybutanoic acid + NADP+ <=> Succinate semialdehyde + H+ + NADPH (R09281, EC 1.1.1.-). Catalysed by glyoxylate/succinic semialdehyde reductase: 100781928, 100802847, 100817216.
  Citrate <=> Acetyl-CoA. ATP + Citrate + CoA <=> ADP + Orthophosphate + Acetyl-CoA + Oxaloacetate (R00352, EC 2.3.3.8). Catalysed by ATP citrate (pro-S)-lyase: 100780205, 100787121, 100787551, 100795745, 100796266, 100800904, 100801407, 100812287, 100817228, 100818180.
  2-Oxoglutarate <=> L-Glutamate. L-Glutamate + NADP+ + H2O <=> 2-Oxoglutarate + Ammonia + NADPH + H+ (R00248, EC 1.4.1.3, 1.4.1.4). Catalysed by glutamate dehydrogenase (NAD(P)+): 100777869, 100789509, 100793231, 100801250, 100801991, GDH1 (547687), GDH2 (547688); glutamate dehydrogenase (NADP+): 100788009, 100809032.
